One subsystem of HOT1A3_RAST_annotation_gapfill_model_SEED_model (wosnat/HOT1A3-model), a genome-scale metabolic model of an organism or community that the file does not name: 3 reactions and 1 gene.
The model file names no subsystems; reactions are grouped by the subsystem or pathway that their identifiers have in BiGG, VMH, KEGG or MetaCyc, so a group may be only a fragment of its pathway.

- H2O + NADP + m-Tolualdehyde <-> NADPH + 2 H+ + m-toluate in the cytosol_0. rxn03935 (EC 1.2.1.28, 1.2.1.7), encoded by ACZ81_RS03940.
- H2O + NADP + o-Tolualdehyde <-> NADPH + 2 H+ + o-Toluate in the cytosol_0. rxn03934 (EC 1.2.1.28, 1.2.1.7), encoded by ACZ81_RS03940.
- H2O + NADP + p-Tolualdehyde <-> NADPH + 2 H+ + Toluate in the cytosol_0. p-Methylbenzaldehyde:NADP+ oxidoreductase (EC 1.2.1.28, 1.2.1.7), encoded by ACZ81_RS03940.

Subsystem: Xylene degradation